Aromatic Compound degradation in Rhizobium selenitireducens ATCC BAA 1503
Subsystem of EMBL GEMs Rhizobium selenitireducens ATCC BAA 1503, a genome-scale metabolic model of Rhizobium selenitireducens ATCC BAA 1503. It holds 4 reactions and 2 genes.
The model file names no subsystems; reactions are grouped by the subsystem or pathway that their identifiers have in BiGG, VMH, KEGG or MetaCyc, so a group may be only a fragment of its pathway.

- Coenzyme A + 4 H+ + O-Succinylbenzoyl-CoA ⇌ Succinyl-CoA + Benzoyl-CoA in the cytosol. Benzoylsuccinyl-CoA thiolase, no gene assigned.
- 4 H+ + Succinyl-CoA + Benzoate ⇌ Succinate + Benzoyl-CoA in the cytosol. Succinyl:benzoate CoA transferase, no gene assigned.
- H2O + Nicotinamide adenine dinucleotide + Benzaldehyde → 2 H+ + Nicotinamide adenine dinucleotide - reduced + Benzoate in the cytosol. Benzaldehyde dehydrogenase (EC 1.2.1.29), encoded by WP_028735596.1.
- H2O + Nicotinamide adenine dinucleotide + 4-Hydroxybenzaldehyde → 4-Hydroxybenzoate + 2 H+ + Nicotinamide adenine dinucleotide - reduced in the cytosol. VNDH 2 (EC 1.2.1.64), encoded by WP_028735596.1 or WP_028738048.1.